bin40.fa_assembly.RAST.mdl (vicru93/Community-scale-metabolic-modelling-in-AD): D-Alanine metabolism
Organism: an organism or community that the file does not name
3 reactions and 4 genes.
The model file names no subsystems; reactions are grouped by the subsystem or pathway that their identifiers have in BiGG, VMH, KEGG or MetaCyc, so a group may be only a fragment of its pathway.

- L-Alanine ⇌ D-Alanine in the cytosol. alanine racemase (EC 5.1.1.1), encoded by bin40.fa_assembly.RAST.CDS.2771 and bin40.fa_assembly.RAST.CDS.2771_mRNA.
- ATP + 2 D-Alanine → ADP + Phosphate + H+ + Ala-Ala in the cytosol. D-AlanineD-Alanine ligase (ADP-forming) (EC 6.3.2.4), encoded by bin40.fa_assembly.RAST.CDS.407 and bin40.fa_assembly.RAST.CDS.407_mRNA.
- Pyruvate [extracellular space] + H+ [extracellular space] ⇌ Pyruvate [cytosol] + H+ [cytosol]. pyruvate reversible transport via proton symport, no gene assigned.